One subsystem of bh_ungapfilled_model (hariszaf/metabolic_toy_model), a genome-scale metabolic model of an organism or community that the file does not name: 29 reactions and 31 genes.
The model file names no subsystems; reactions are grouped by the subsystem or pathway that their identifiers have in BiGG, VMH, KEGG or MetaCyc, so a group may be only a fragment of its pathway.

- H2O + H+ + Creatinine ⇌ NH3 + N-Methylhydantoin in the cytosol. Creatinine iminohydrolase (EC 3.5.4.1, 3.5.4.21), encoded by fig.6666666.990220.peg.4093.
- H2O + L-Arginine → NH3 + Citrulline in the cytosol. L-Arginine iminohydrolase (EC 3.5.3.6), encoded by fig.6666666.990220.peg.4158.
- H2O + N-Acetyl-L-citrulline ⇌ Acetate + Citrulline in the cytosol. N-acetyl-L-citrulline amidohydrolase (EC 3.5.1.16), encoded by fig.6666666.990220.peg.4120.
- H2O + N-Acetylornithine ⇌ Acetate + Ornithine in the cytosol. N2-Acetyl-L-ornithine amidohydrolase (EC 3.5.1.14, 3.5.1.16), encoded by fig.6666666.990220.peg.4120.
- Ornithine + H+ → CO2 + Putrescine in the cytosol. L-ornithine carboxy-lyase (putrescine-forming) (EC 4.1.1.17), encoded by fig.6666666.990220.peg.1327 or fig.6666666.990220.peg.1664.
- 2-Oxoglutarate + Putrescine ⇌ L-Glutamate + 4-Aminobutanal in the cytosol. putrescine:2-oxoglutarate aminotransferase (EC 2.6.1.29, 2.6.1.82), encoded by fig.6666666.990220.peg.2271.
- 2-Oxoglutarate + N2-Succinyl-L-ornithine ⇌ L-Glutamate + N-Succinyl-L-glutamate 5-semialdehyde in the cytosol. N2-succinyl-L-ornithine:2-oxoglutarate 5-aminotransferase (EC 2.6.1.13, 2.6.1.81), encoded by fig.6666666.990220.peg.659.
- ATP + L-Glutamate → ADP + L-Glutamyl 5-phosphate in the cytosol. ATP:L-glutamate 5-phosphotransferase (EC 2.7.2.11), encoded by fig.6666666.990220.peg.248.
- NADPH + H+ + L-Glutamyl 5-phosphate → NADP + Phosphate + L-Glutamate5-semialdehyde in the cytosol. L-glutamate-5-semialdehyde:NADP+ 5-oxidoreductase (phosphorylating) (EC 1.2.1.41), encoded by fig.6666666.990220.peg.249.
- H2O + NAD + L-Glutamate5-semialdehyde → NADH + L-Glutamate + 2 H+ in the cytosol. L-Glutamate 5-semialdehyde:NAD+ oxidoreductase (EC 1.2.1.88, 1.5.1.12), encoded by fig.6666666.990220.peg.471.
- Acetyl-CoA + L-Glutamate → CoA + H+ + N-Acetyl-L-glutamate in the cytosol. Acetyl-CoA:L-glutamate N-acetyltransferase (EC 2.3.1.1), encoded by fig.6666666.990220.peg.1238.
- ATP + N-Acetyl-L-glutamate ⇌ ADP + n-acetylglutamyl-phosphate in the cytosol. ATP:N-acetyl-L-glutamate 5-phosphotransferase (EC 2.7.2.8), encoded by fig.6666666.990220.peg.4118.
- NADPH + H+ + n-acetylglutamyl-phosphate → NADP + Phosphate + 2-Acetamido-5-oxopentanoate in the cytosol. N-acetyl-L-glutamate-5-semialdehyde:NADP+ 5-oxidoreductase (phosphrylating) (EC 1.2.1.38), encoded by fig.6666666.990220.peg.4119.
- 2-Oxoglutarate + N-Acetylornithine ⇌ L-Glutamate + 2-Acetamido-5-oxopentanoate in the cytosol. N2-Acetyl-L-ornithine:2-oxoglutarate aminotransferase (EC 2.6.1.11), encoded by fig.6666666.990220.peg.3858.
- H2O + N-Succinyl-L-glutamate ⇌ L-Glutamate + Succinate in the cytosol. N-succinyl-L-glutamate amidohydrolase (EC 3.5.1.96), encoded by fig.6666666.990220.peg.663.
- L-Glutamate5-semialdehyde → H2O + H+ + 1-Pyrroline-5-carboxylate in the cytosol. L-glutamate 5-semialdehyde dehydratase (spontaneous), no gene assigned.
- FAD + L-Proline ⇌ FADH2 + 1-Pyrroline-5-carboxylate in the cytosol. Proline dehydrogenase (EC 1.5.99.8), encoded by fig.6666666.990220.peg.471.
- NADP + L-Proline ⇌ NADPH + 2 H+ + 1-Pyrroline-5-carboxylate in the cytosol. L-Proline:NADP+ 5-oxidoreductase (EC 1.5.1.2), encoded by fig.6666666.990220.peg.184.
- NAD + L-Proline ⇌ NADH + 2 H+ + 1-Pyrroline-5-carboxylate in the cytosol. L-Proline:NAD+ 5-oxidoreductase (EC 1.5.1.2), encoded by fig.6666666.990220.peg.184.
- H2O + NAD + N-Succinyl-L-glutamate 5-semialdehyde → NADH + 2 H+ + N-Succinyl-L-glutamate in the cytosol. N-succinyl-L-glutamate 5-semialdehyde:NAD+ oxidoreductase (EC 1.2.1.-, 1.2.1.71), encoded by fig.6666666.990220.peg.661.
- H2O + NADP + 4-Aminobutanal → NADPH + 2 H+ + GABA in the cytosol. 4-Aminobutyraldehyde:NAD+ oxidoreductase (EC 1.2.1.3), encoded by fig.6666666.990220.peg.1634.
- H2O + NAD + 4-Aminobutanal → NADH + 2 H+ + GABA in the cytosol. 4-aminobutanal:NAD+ 1-oxidoreductase (EC 1.2.1.-, 1.2.1.19, 1.2.1.3), encoded by fig.6666666.990220.peg.2615 or fig.6666666.990220.peg.1634.
- Ornithine + Carbamoylphosphate → Phosphate + H+ + Citrulline in the cytosol. Carbamoyl-phosphate:L-ornithine carbamoyltransferase (EC 2.1.3.3), encoded by fig.6666666.990220.peg.4155 or fig.6666666.990220.peg.4160.
- H2O + 4-Guanidinobutanamide → NH3 + 4-Guanidinobutanoate in the cytosol. 4-Guanidinobutanamide amidohydrolase (EC 3.5.1.4), encoded by fig.6666666.990220.peg.1396 or fig.6666666.990220.peg.3148.
- L-Arginine + H+ → CO2 + Agmatine in the cytosol. L-arginine carboxy-lyase (agmatine-forming) (EC 4.1.1.19), encoded by fig.6666666.990220.peg.3099 or fig.6666666.990220.peg.4876 or fig.6666666.990220.peg.1694.
- H2O + Agmatine → Urea + Putrescine in the cytosol. Agmatine amidinohydrolase (EC 3.5.3.11), encoded by fig.6666666.990220.peg.148.
- L-Arginine + Succinyl-CoA → CoA + H+ + N2-Succinyl-L-arginine in the cytosol. succinyl-CoA:L-arginine N2-succinyltransferase (EC 2.3.1.109), encoded by fig.6666666.990220.peg.660.
- 2 H2O + 2 H+ + N2-Succinyl-L-arginine → CO2 + 2 NH3 + N2-Succinyl-L-ornithine in the cytosol. N2-succinyl-L-arginine iminohydrolase (decarboxylating) (EC 2.6.1.69, 3.5.3.23), encoded by fig.6666666.990220.peg.662.
- H2O + 3 H+ + Allophanate → 2 CO2 + 2 NH3 in the cytosol. Urea-1-carboxylate amidohydrolase (EC 3.5.1.54), encoded by fig.6666666.990220.peg.1315 and fig.6666666.990220.peg.1314.

Genes: fig.6666666.990220.peg.659, fig.6666666.990220.peg.248, fig.6666666.990220.peg.1238, fig.6666666.990220.peg.4093, fig.6666666.990220.peg.1327, fig.6666666.990220.peg.1664, fig.6666666.990220.peg.4158, fig.6666666.990220.peg.471, fig.6666666.990220.peg.3858, fig.6666666.990220.peg.1396, fig.6666666.990220.peg.3148, fig.6666666.990220.peg.2271, fig.6666666.990220.peg.3099, fig.6666666.990220.peg.4876, fig.6666666.990220.peg.1694, fig.6666666.990220.peg.660, fig.6666666.990220.peg.4118, fig.6666666.990220.peg.184, fig.6666666.990220.peg.661, fig.6666666.990220.peg.4120, fig.6666666.990220.peg.148, fig.6666666.990220.peg.663, fig.6666666.990220.peg.1634, fig.6666666.990220.peg.2615, fig.6666666.990220.peg.662, fig.6666666.990220.peg.249, fig.6666666.990220.peg.4119, fig.6666666.990220.peg.1315, fig.6666666.990220.peg.1314, fig.6666666.990220.peg.4155, fig.6666666.990220.peg.4160

Subsystem: Arginine and proline metabolism